103621.21 (emmamglass/ProbioticsAndWomensHealth): beta-Alanine metabolism
Organism: Actinomyces urogenitalis
5 reactions and 4 genes.
The model file names no subsystems; reactions are grouped by the subsystem or pathway that their identifiers have in BiGG, VMH, KEGG or MetaCyc, so a group may be only a fragment of its pathway.
Gene identifiers with a prefix, such as dex:HWD60_13890, appear to be sequence matches in KEGG and can belong to other species.

1. 3-Hydroxypropionyl-CoA hydro-lyase, EC 4.2.1.116, 4.2.1.17
   3-Hydroxypropanoyl-CoA <=> Acrylyl-CoA + H2O  (cytosol)
   Genes: dex:HWD60_13890

2. 3-Oxopropanoate:NAD+ oxidoreductase (decarboxylating,, EC 1.2.1.18, 1.2.1.27
   NAD + CoA + 3-Oxopropanoate <=> NADH + CO2 + Acetyl-CoA  (cytosol)
   Genes: aos:AXE84_01640

3. 3-Oxopropanoate:NADP+ oxidoreductase (decarboxylating,, EC 1.2.1.18
   NADP + CoA + 3-Oxopropanoate <=> NADPH + CO2 + Acetyl-CoA  (cytosol)
   Genes: aos:AXE84_01640

4. L-Aspartate 1-Carboxy-Lyase (Beta-Alanine-Forming), EC 4.1.1.11, 4.1.1.15
   L-Aspartate + H+ => beta-Alanine + CO2  (cytosol)
   Genes: avc:NCTC10951_02799

5. Pantoate:Beta-Alanine Ligase (Amp-Forming), EC 6.3.2.1
   beta-Alanine + Pantoate + ATP => PPi + AMP + 2 H+ + PAN  (cytosol)
   Genes: ard:AXF14_06800

Genes: dex:HWD60_13890, aos:AXE84_01640, ard:AXF14_06800, avc:NCTC10951_02799